Cardiolipin Biosynthesis CL(i-13:0/18:2(9Z,11Z)/i-13:0/a-13:0) (SMP0055065, PW055973)

Organism: Homo sapiens
Category: Disease

Description
Cardiolipin (CL) is an important component of the inner mitochondrial membrane where it constitutes about 20% of the total lipid composition. It is essential for the optimal function of numerous enzymes that are involved in mitochondrial energy metabolism. (Wikipedia) Cardiolipin biosynthesis occurs mainly in the mitochondria, but there also exists an alternative synthesis route for CDP-diacylglycerol that takes place in the endoplasmic reticulum. This second route may supplement this pathway. All membrane-localized enzymes are coloured dark green in the image. First, dihydroxyacetone phosphate (or glycerone phosphate) from glycolysis is used by the cytosolic enzyme glycerol-3-phosphate dehydrogenase [NAD(+)] to synthesize sn-glycerol 3-phosphate. Second, the mitochondrial outer membrane enzyme glycerol-3-phosphate acyltransferase esterifies an acyl-group to the sn-1 position of sn-glycerol 3-phosphate to form 1-acyl-sn-glycerol 3-phosphate (lysophosphatidic acid or LPA). Third, the enzyme 1-acyl-sn-glycerol-3-phosphate acyltransferase converts LPA into phosphatidic acid (PA or 1,2-diacyl-sn-glycerol 3-phosphate) by esterifying an acyl-group to the sn-2 position of the glycerol backbone. PA is then transferred to the inner mitochondrial membrane to continue cardiolipin synthesis. Fourth, magnesium-dependent phosphatidate cytidylyltransferase catalyzes the conversion of PA into CDP-diacylglycerol. Fifth, CDP-diacylglycerol--glycerol-3-phosphate 3-phosphatidyltransferase synthesizes phosphatidylglycerophosphate (PGP). Sixth, phosphatidylglycerophosphatase and protein-tyrosine phosphatase dephosphorylates PGP to form phosphatidylglycerol (PG). Last, cardiolipin synthase catalyzes the synthesis of cardiolipin by transferring a phosphatidyl group from a second CDP-diacylglycerol to PG. It requires a divalent metal cation cofactor. Newly synthesized cardiolipins undergo remodeling, a process carried out by the enzyme tafazzin. A mutated tafazzin gene disrupts this post-synthetic remodeling and causes Barth syndrome (BTHS), an X-linked human disease (PMID: 16973164). BTHS patients seem to lack acyl specificity and consequently, many potential cardiolipin species can exist (PMID: 16226238).

Proteins
Phosphatidate cytidylyltransferase 2 (CDS2, O95674); Cardiolipin synthase (CRLS1, Q9UJA2); CDP-diacylglycerol--glycerol-3-phosphate 3-phosphatidyltransferase, mitochondrial (PGS1, Q32NB8); Glycerol-3-phosphate acyltransferase 1, mitochondrial (GPAM, Q9HCL2); Glycerol-3-phosphate dehydrogenase [NAD(+)], cytoplasmic (GPD1, P21695); Phosphatidylglycerophosphatase and protein-tyrosine phosphatase 1 (PTPMT1, Q8WUK0); 1-acyl-sn-glycerol-3-phosphate acyltransferase epsilon (AGPAT5, Q9NUQ2)

Metabolites
(9Z,11Z)-Octadecadienoyl-CoA; CDP-DG(i-13:0/18:2(9Z,11Z)); CDP-DG(i-13:0/a-13:0); CL(i-13:0/18:2(9Z,11Z)/i-13:0/a-13:0); Coenzyme A; Cytidine monophosphate; Cytidine triphosphate; Dihydroxyacetone phosphate; Glycerol 3-phosphate; Hydrogen Ion; Isotridecanoyl-CoA; LPA(i-13:0/0:0); NAD; NADH; PA(i-13:0/18:2(9Z,11Z)); PG(i-13:0/18:2(9Z,11Z)); PGP(i-13:0/18:2(9Z,11Z)); Phosphate; Pyrophosphate; Water

Reactions
1. NADH + Dihydroxyacetone phosphate + Hydrogen Ion => NAD + Glycerol 3-phosphate; enzyme: Glycerol-3-phosphate dehydrogenase [NAD(+)], cytoplasmic (GPD1)
2. Isotridecanoyl-CoA + Glycerol 3-phosphate => Coenzyme A + LPA(i-13:0/0:0); enzyme: Glycerol-3-phosphate acyltransferase 1, mitochondrial (GPAM)
3. LPA(i-13:0/0:0) + (9Z,11Z)-Octadecadienoyl-CoA => PA(i-13:0/18:2(9Z,11Z)) + Coenzyme A; enzyme: 1-acyl-sn-glycerol-3-phosphate acyltransferase epsilon (AGPAT5)
4. PA(i-13:0/18:2(9Z,11Z)) + Cytidine triphosphate => CDP-DG(i-13:0/18:2(9Z,11Z)) + Pyrophosphate; enzyme: Phosphatidate cytidylyltransferase 2 (CDS2); EC 2.7.7.41
5. CDP-DG(i-13:0/18:2(9Z,11Z)) + Glycerol 3-phosphate => Cytidine monophosphate + PGP(i-13:0/18:2(9Z,11Z)); enzyme: CDP-diacylglycerol--glycerol-3-phosphate 3-phosphatidyltransferase, mitochondrial (PGS1); EC 2.7.8.5
6. Water + PGP(i-13:0/18:2(9Z,11Z)) => PG(i-13:0/18:2(9Z,11Z)) + Phosphate; enzyme: Phosphatidylglycerophosphatase and protein-tyrosine phosphatase 1 (PTPMT1)
7. PG(i-13:0/18:2(9Z,11Z)) + CDP-DG(i-13:0/a-13:0) => Cytidine monophosphate + CL(i-13:0/18:2(9Z,11Z)/i-13:0/a-13:0); enzyme: Cardiolipin synthase (CRLS1)

Linked pathways
Glycolysis via Dihydroxyacetone phosphate

References
PMID 16678169, PMID 21173190, PMID 22409430, PMID 18238778, PMID 16460752, PMID 24549054, PMID 7772607, PMID 14702039, PMID 17974005